N-Glycan biosynthesis in Turneriella parva (strain ATCC BAA-1111 / DSM 21527 / NCTC 11395 / H)
Subsystem of Path2Models BMID000000142163, a genome-scale metabolic model of Turneriella parva (strain ATCC BAA-1111 / DSM 21527 / NCTC 11395 / H). It holds 2 reactions and 2 genes.
The model assigns no subsystems; reactions are grouped by the KEGG pathway of their KEGG reaction, so a group may be only a fragment of its pathway. Arrows are two-way because the pipeline did not curate directions.

- MNXM4136 + UDP-N-acetyl-alpha-D-glucosamine(2-) ⇌ MNXM13387 + UDP in the intracellular. MNXR59987_i (EC 2.4.1.144), encoded by Turpa_2635.
- H(+) + GDP-alpha-D-mannose + Dolichyl phosphate ⇌ Dolichyl phosphate D-mannose + GDP(2-) in the intracellular. GDPmannose:dolichyl-phosphate O-beta-D-mannosyltransferase (EC 2.4.1.83), encoded by Turpa_0301.